Path2Models BMID000000141594: Retinol metabolism
Organism: Pelagibacterium halotolerans (strain JCM 15775 / CGMCC 1.7692 / B2)
3 reactions and 6 genes.
The model assigns no subsystems; reactions are grouped by the KEGG pathway of their KEGG reaction, so a group may be only a fragment of its pathway. Arrows are two-way because the pipeline did not curate directions.

reaction | equation | compartment | EC | gene rule | PMID
retinol:NAD+ oxidoreductase | H(+) + NADH(2-) + retinal <-> all-trans-retinol + NAD(+) | intracellular | 1.1.1.1, 1.1.1.105 | KKY_1743 or KKY_3847 | -
retinol: NADP+ oxidoreductase | H(+) + retinal + NADPH <-> all-trans-retinol + NADP(+) | intracellular | 1.1.1.-, 1.1.1.105, 1.1.1.300 | KKY_1743 or KKY_3847 | -
retinyl-palmitate palmitohydrolase | H2O + all-trans-retinyl palmitate <-> H(+) + palmitate + all-trans-retinol | intracellular | 3.1.1.-, 3.1.1.1, 3.1.1.13, 3.1.1.21, 3.1.1.3, 3.1.1.64 | MetaCyc_GJXT_88_MONOMER or MetaCyc_GJXT_107_MONOMER or MetaCyc_GJXT_2742_MONOMER or MetaCyc_GJXT_2990_MONOMER | -

Genes: KKY_1743, KKY_3847, MetaCyc_GJXT_88_MONOMER, MetaCyc_GJXT_107_MONOMER, MetaCyc_GJXT_2742_MONOMER, MetaCyc_GJXT_2990_MONOMER